Phosphonate and phosphinate metabolism in Latilactobacillus sakei
Subsystem of Lactobacillus sakei strain MFPB16A1401 (Tjmoutinho/Lactobacillus), a genome-scale metabolic model of Latilactobacillus sakei. It holds 3 reactions and 3 genes.
The model file names no subsystems; reactions are grouped by the subsystem or pathway that their identifiers have in BiGG, VMH, KEGG or MetaCyc, so a group may be only a fragment of its pathway.

1. CTP:ethanolamine-phosphate cytidylyltransferase, EC 2.7.7.14
   CTP + Ciliatine <=> PPi + H+ + CMPciliatine  (cytosol)
   Genes: 1599__SBML_DOTFSBML_DOT__peg_._1457

2. (2-Aminoethyl)phosphonate:pyruvate aminotransferase, EC 2.6.1.37
   Pyruvate + Ciliatine <=> L-Alanine + Phosphonoacetaldehyde  (cytosol)
   Genes: 1599__SBML_DOTFSBML_DOT__peg_._1748

3. 2-Phosphonoacetaldehyde phosphonohydrolase, EC 3.11.1.1
   H2O + Phosphonoacetaldehyde => Phosphate + H+ + Acetaldehyde  (cytosol)
   Genes: 1599__SBML_DOTFSBML_DOT__peg_._1747

Genes: 1599__SBML_DOTFSBML_DOT__peg_._1457, 1599__SBML_DOTFSBML_DOT__peg_._1747, 1599__SBML_DOTFSBML_DOT__peg_._1748